Alternate Carbon Metabolism in an organism or community that the file does not name
Subsystem of 1056 (emmaatlls/git_repository_emma), a genome-scale metabolic model of an organism or community that the file does not name. It holds 138 reactions and 127 genes.
The model file names no subsystems; reactions are grouped by the subsystem or pathway that their identifiers have in BiGG, VMH, KEGG or MetaCyc, so a group may be only a fragment of its pathway.

- 2-dehydro-3-deoxy-D-arabinonate <-> Glycolaldehyde + Pyruvate in the cytosol. 2-dehydro-3-deoxy-D-arabinonate Aldolase, encoded by LGNGDG_01084.
- 2-Dehydro-3-deoxy-D-galactonate 6-phosphate <-> Glyceraldehyde 3-phosphate + Pyruvate in the cytosol. 2-dehydro-3-deoxy-6-phosphogalactonate aldolase (EC 4.1.2.21, 4.1.2.55), encoded by LGNGDG_03618.
- D-Tagatose 1,6-biphosphate <-> Dihydroxyacetone phosphate + Glyceraldehyde 3-phosphate in the cytosol. Tagatose-bisphosphate aldolase (EC 4.1.2.40), no gene assigned.
- L-Fuculose 1-phosphate <-> Dihydroxyacetone phosphate + L-Lactaldehyde in the cytosol. L-fuculose 1-phosphate aldolase (EC 4.1.2.17), encoded by LGNGDG_01785 or LGNGDG_02103.
- Glycerol 3-phosphate + NADP+ <-> Dihydroxyacetone phosphate + H+ + NADPH in the cytosol. Glycerol-3-phosphate dehydrogenase (NADP) (EC 1.1.1.94), encoded by LGNGDG_03355.
- H2O + L-Lactaldehyde + NAD+ -> 2 H+ + L-Lactate + NADH in the cytosol. Lactaldehyde dehydrogenase (EC 1.2.1.22), encoded by LGNGDG_00729 or LGNGDG_02641 or LGNGDG_04116.
- H+ + L-Lactaldehyde + NADH <-> (S)-Propane-1,2-diol + NAD+ in the cytosol. Lacaldehyde reductase (S-propane-1,2-diol forming) (EC 1.1.1.77), encoded by LGNGDG_00763 or LGNGDG_02642.
- Methylisocitrate <-> Pyruvate + Succinate in the cytosol. Methylisocitrate lyase (EC 4.1.3.30), encoded by LGNGDG_00644 or LGNGDG_03599.
- 2-Dehydro-D-gluconate + H+ + NADH -> D-Gluconate + NAD+ in the cytosol. 2-dehydro-D-gluconate reductase (NADH), encoded by LGNGDG_00315 or LGNGDG_01214.
- D-Gluconate + NAD+ <-> 5-Dehydro-D-gluconate + H+ + NADH in the cytosol. 5-keto-D-gluconate 5-reductase, encoded by LGNGDG_02484 or LGNGDG_03046.
- 5-Dehydro-D-gluconate + H+ + NADPH -> D-Gluconate + NADP+ in the cytosol. 5-dehydro-D-gluconate reductase (EC 1.1.1.69), encoded by LGNGDG_02484.
- ATP + D-Gluconate -> 6-Phospho-D-gluconate + ADP + H+ in the cytosol. Gluconokinase (EC 2.7.1.12), encoded by LGNGDG_04701.
- 6-Phospho-D-gluconate + H2O -> D-Gluconate + Phosphate in the cytosol. Phosphogluconate phosphatase, encoded by LGNGDG_02493.
- 5-Dehydro-D-gluconate + H+ + NADH <-> L-Idonate + NAD+ in the cytosol. L-idonate 5-dehydrogenase (EC 1.1.1.264, 1.1.1.366), no gene assigned.
- 2-Dehydro-D-gluconate + H+ + NADPH -> D-Gluconate + NADP+ in the cytosol. 2-dehydro-D-gluconate reductase (NADPH) (EC 1.1.1.215), encoded by LGNGDG_00315 or LGNGDG_01214.
- 2-Hydroxyhepta-2-4-dienedioate + H2O -> 2,4-Dihydroxyhept-2-enedioate in the cytosol. 2hh24dd hydratase, encoded by LGNGDG_01782.
- 2,4-Dihydroxyhept-2-enedioate -> Pyruvate + Succinic semialdehyde in the cytosol. 2,4-dihydroxyhept-2-ene-1,7-dioic acid aldolase (EC 4.1.2.52), encoded by LGNGDG_01783 or (LGNGDG_00004 and LGNGDG_01783) or (LGNGDG_01783 and LGNGDG_04044).
- D-Ribulose 5-phosphate <-> D-Arabinose 5-phosphate in the cytosol. Arabinose-5-phosphate isomerase (EC 5.3.1.13), encoded by LGNGDG_01965 or LGNGDG_04611.
- N-acetylmuramate 6-phosphate + H2O -> N-Acetyl-D-glucosamine 6-phosphate + D-Lactate in the cytosol. N-acetylmuramate 6-phosphate hydrolase (EC 4.2.1.126), no gene assigned.
- N-Acetyl-D-glucosamine 6-phosphate + H2O -> Acetate + D-Glucosamine 6-phosphate in the cytosol. N-acetylglucosamine-6-phosphate deacetylase (EC 3.5.1.25), no gene assigned.
- N-Acetyl-D-mannosamine 6-phosphate <-> N-Acetyl-D-glucosamine 6-phosphate in the cytosol. N-acetylmannosamine 6-phosphate epimerase (EC 5.1.3.9), no gene assigned.
- Methanol + NAD+ <-> Formaldehyde + H+ + NADH in the cytosol. Alcohol dehydrogenase (methanol) (EC 1.1.1.244), encoded by LGNGDG_00763.
- D-Glyceraldehyde + H+ + NADH <-> Glycerol + NAD+ in the cytosol. Alcohol dehydrogenase (glycerol) (EC 1.1.1.21, 1.1.1.72), encoded by LGNGDG_00729 or LGNGDG_00763 or LGNGDG_04253 or LGNGDG_04508.
- ATP + Glycerol -> ADP + Glycerol 3-phosphate + H+ in the cytosol. Glycerol kinase (EC 2.7.1.30), encoded by LGNGDG_00266.
- Butanol + NAD+ <-> Butanal + H+ + NADH in the cytosol. Alcohol dehydrogenase (butanol) (EC 1.1.1.-), encoded by LGNGDG_04508.
- Butanal + H2O + NAD+ -> Butyrate (n-C4:0) + 2 H+ + NADH in the cytosol. Aldehyde dehydrogenase (butanal, NAD), encoded by LGNGDG_02641.
- Acetyl-CoA + Butyrate (n-C4:0) -> Acetate + Butanoyl-CoA in the cytosol. Acetyl-CoA:butyrate-CoA transferase (EC 2.8.3.8), encoded by LGNGDG_02658.
- H2O + NAD+ + Phenylacetaldehyde <-> 2 H+ + NADH + Phenylacetic acid in the cytosol. Aldehyde dehydrogenase (phenylacetaldehyde, NAD) (EC 1.2.1.39, 1.2.1.5), encoded by LGNGDG_02417 or LGNGDG_02641 or LGNGDG_04116.
- ATP + CoA + Phenylacetic acid -> AMP + Phenylacetyl-CoA + Diphosphate in the cytosol. Phenylacetate-CoA ligase (EC 6.2.1.30), encoded by LGNGDG_02991.
- H+ + NADPH + O2 + Phenylacetyl-CoA -> H2O + NADP+ + Ring 1,2-epoxyphenylacetyl-CoA in the cytosol. Ring 1,2-phenylacetyl-CoA epoxidase (NADPH), encoded by (LGNGDG_02992 and LGNGDG_02995 and LGNGDG_02996) or (LGNGDG_02992 and LGNGDG_02993 and LGNGDG_02994 and LGNGDG_02995 and LGNGDG_02996).
- Ring 1,2-epoxyphenylacetyl-CoA <-> 2-oxepin-2(3H)-ylideneacetyl-CoA in the cytosol. Ring 1,2-epoxyphenylacetyl-CoA isomerase (oxepin-CoA forming), encoded by LGNGDG_02989.
- 2-oxepin-2(3H)-ylideneacetyl-CoA + 2 H2O + NADP+ -> 3-oxo-5,6-dehydrosuberyl-CoA + 2 H+ + NADPH in the cytosol. Oxepin-CoA hydrolase/ 3-oxo-5,6-dehydrosuberyl-CoA semialdehyde dehydrogenase (NADP+), encoded by LGNGDG_03001 or LGNGDG_03898.
- 3-oxo-5,6-dehydrosuberyl-CoA + CoA -> 2,3-dehydroadipyl-CoA + Acetyl-CoA in the cytosol. 3-oxo-5,6-dehydrosuberyl-CoA thiolase (EC 2.3.1.223), encoded by LGNGDG_02660 and LGNGDG_02989.
- 2,3-dehydroadipyl-CoA + H2O <-> (3S)-3-Hydroxyadipyl-CoA in the cytosol. 2,3-dehydroadipyl-CoA hydratase (EC 4.2.1.17), encoded by LGNGDG_02679.
- (3S)-3-Hydroxyadipyl-CoA + NAD+ <-> H+ + NADH + 3-Oxoadipyl-CoA in the cytosol. 3-hydroxyadipyl-CoA dehydrogenase (NAD+) (EC 1.1.1.157, 1.1.1.35), encoded by LGNGDG_04989.
- Acetyl-CoA + Hexanoate (n-C6:0) -> Acetate + Hexanoyl-CoA (n-C6:0CoA) in the cytosol. Acetyl-CoA:hexanoate-CoA transferase (EC 2.8.3.8), encoded by LGNGDG_02658.
- H2O + Phenylacetyl-CoA -> CoA + H+ + Phenylacetic acid in the cytosol. Phenylacetyl-CoA thioesterase, encoded by LGNGDG_02990.
- Allantoate + 2 H2O + 2 H+ -> CO2 + 2 Ammonium + (-)-Ureidoglycolate in the cytosol. Allantoate amidohydrolase (EC 3.5.3.9), encoded by LGNGDG_03139 or LGNGDG_03458.
- D-Altronate -> 2-Dehydro-3-deoxy-D-gluconate + H2O in the cytosol. Altronate hydrolase (EC 4.2.1.7), encoded by LGNGDG_01236.
- 2-Dehydro-3-deoxy-D-gluconate + ATP -> 2-Dehydro-3-deoxy-D-gluconate 6-phosphate + ADP + H+ in the cytosol. 2-dehydro-3-deoxygluconokinase (EC 2.7.1.178, 2.7.1.45), encoded by LGNGDG_00316.
- N-Acetyl-D-mannosamine + ATP -> N-Acetyl-D-mannosamine 6-phosphate + ADP + H+ in the cytosol. N-acetyl-D-mannosamine kinase (EC 2.7.1.60), encoded by LGNGDG_02978.
- L-ascorbate-6-phosphate + H2O -> 3-keto-L-gulonate-6-phosphate + H+ in the cytosol. L-ascorbate 6-phosphate lactonase (EC 3.1.1.-), no gene assigned.
- 3-keto-L-gulonate-6-phosphate + H+ -> CO2 + L-Xylulose 5-phosphate in the cytosol. 3-keto-L-gulonate 6-phosphate decarboxylase (EC 4.1.1.85), no gene assigned.
- L-Xylulose 5-phosphate -> L-Ribulose 5-phosphate in the cytosol. L-xylulose 5-phosphate 3-epimerase (EC 5.-.-.-, 5.1.3.22), no gene assigned.
- L-Ribulose 5-phosphate <-> D-Xylulose 5-phosphate in the cytosol. L-ribulose-phosphate 4-epimerase (EC 5.1.3.4), no gene assigned.
- Trans-Cinnamate + H+ + NADH + O2 -> Cis-3-(3-carboxyethenyl)-3,5-cyclohexadiene-1,2-diol + NAD+ in the cytosol. Cinnamate dioxygenase (EC 1.14.12.19), encoded by LGNGDG_00821 and LGNGDG_03383 and LGNGDG_04974 and LGNGDG_04982.
- Cis-3-(3-carboxyethenyl)-3,5-cyclohexadiene-1,2-diol + NAD+ -> 2,3-dihydroxicinnamic acid + H+ + NADH in the cytosol. 2,3-dihydroxycinnamate dehydrogenase (EC 1.3.1.87), no gene assigned.
- 2,3-dihydroxicinnamic acid + O2 -> H+ + 2-hydroxy-6-ketononatrienedioate in the cytosol. 2,3-dihydroxycinnamate 1,2-dioxygenase (EC 1.13.11.16), no gene assigned.
- H2O + 2-hydroxy-6-ketononatrienedioate -> Fumarate + H+ + 2-Oxopent-4-enoate in the cytosol. 2-hydroxy-6-ketononotrienedioate hydrolase (EC 3.7.1.14), encoded by LGNGDG_03905.
- H2O + 2-Oxopent-4-enoate -> 4-Hydroxy-2-oxopentanoate in the cytosol. 2-oxopent-4-enoate hydratase (EC 4.2.1.80), encoded by LGNGDG_01782 or LGNGDG_02654.
- 4-Hydroxy-2-oxopentanoate -> Acetaldehyde + Pyruvate in the cytosol. 4-hydroxy-2-oxopentanoate aldolase (EC 4.1.2.n4, 4.1.3.39), no gene assigned.
- Acetaldehyde + H2O + NAD+ -> Acetate + 2 H+ + NADH in the cytosol. Aldehyde dehydrogenase (acetaldehyde, NAD) (EC 1.2.1.3, 1.2.1.5), encoded by LGNGDG_00729 or LGNGDG_02333 or LGNGDG_02417 or LGNGDG_02641 or LGNGDG_04116 or LGNGDG_04630 or LGNGDG_05066.
- Acetaldehyde + H2O + NADP+ -> Acetate + 2 H+ + NADPH in the cytosol. Aldehyde dehydrogenase (acetaldehyde, NADP) (EC 1.2.1.-, 1.2.1.4, 1.2.1.5), encoded by LGNGDG_02417 or LGNGDG_02641 or LGNGDG_04630 or LGNGDG_05066.
- Cytidine + H2O -> Cytosine + D-Ribose in the cytosol. Cytidine hydrolase (EC 3.2.2.3, 3.2.2.8), encoded by LGNGDG_01846.
- Diacetylchitobiose-6-phosphate + H2O -> N-Acetyl-D-glucosamine 6-phosphate + N-Acetyl-D-glucosamine in the cytosol. Diacetylchitobiose-6-phosphate hydrolase, no gene assigned.
- Dihydroxyacetone + Phosphoenolpyruvate -> Dihydroxyacetone phosphate + Pyruvate in the cytosol. Dihydroxyacetone phosphotransferase (EC 2.7.1.121), encoded by LGNGDG_00804 or (LGNGDG_00804 and LGNGDG_01669) or (LGNGDG_00804 and LGNGDG_00805 and LGNGDG_01670) or (LGNGDG_00804 and LGNGDG_00805 and LGNGDG_01669 and LGNGDG_01670).
- 2,5-diketo-D-gluconate + H+ + NADPH -> 2-Dehydro-L-gulonate + NADP+ in the cytosol. 2,5-diketo-D-gluconate reductase, no gene assigned.
- 2-Dehydro-L-gulonate + H+ + NADH -> D-Gluconate + NAD+ in the cytosol. 2-Dehydro-L-gulonate reductase to gluconate (NADH), encoded by LGNGDG_00315.
- 2-Dehydro-L-gulonate + H+ + NADPH -> D-Gluconate + NADP+ in the cytosol. 2-Dehydro-L-gulonate reductase to gluconate (NADPH), encoded by LGNGDG_00315.
- 2-Dehydro-L-gulonate + H+ + NADH -> L-Idonate + NAD+ in the cytosol. 2-dehydro-L-gulonate reductase (NADH), encoded by LGNGDG_00315 or LGNGDG_01214.
- 2-Dehydro-L-gulonate + H+ + NADPH -> L-Idonate + NADP+ in the cytosol. 2-dehydro-L-gulonate reductase (NADPH), encoded by LGNGDG_00315 or LGNGDG_01214.
- 2,5-diketo-D-gluconate + H+ + NADH -> 5-Dehydro-D-gluconate + NAD+ in the cytosol. 2,5-diketo-D-gluconate reductase (NADH), encoded by LGNGDG_00315 or LGNGDG_01214.
- 2,5-diketo-D-gluconate + H+ + NADPH -> 5-Dehydro-D-gluconate + NADP+ in the cytosol. 2,5-diketo-D-gluconate reductase (NADPH) (EC 1.1.1.215), encoded by LGNGDG_00315 or LGNGDG_01214.
- ATP + Deoxyribose -> 2-Deoxy-D-ribose 5-phosphate + ADP + H+ in the cytosol. Deoxyribokinase (EC 2.7.1.15), no gene assigned.
- 2-Deoxy-D-ribose 1-phosphate <-> 2-Deoxy-D-ribose 5-phosphate in the cytosol. Phosphopentomutase 2 (deoxyribose) (EC 5.4.2.7), no gene assigned.
- D-tartrate -> H2O + Oxaloacetate in the cytosol. D(-)-tartrate dehydratase (EC 4.2.1.81), encoded by LGNGDG_01217.
- H2O + Oxaloacetate + Propanoyl-CoA -> 2-Methylcitrate + CoA + H+ in the cytosol. 2-methylcitrate synthase (EC 2.3.3.5), encoded by LGNGDG_00642.
- 2-Methylcitrate -> Cis-2-Methylaconitate + H2O in the cytosol. 2-methylcitrate dehydratase (EC 4.2.1.79), encoded by LGNGDG_00643.
- Cis-2-Methylaconitate + H2O <-> Methylisocitrate in the cytosol. 2-methylisocitrate dehydratase (EC 4.2.1.99), encoded by LGNGDG_03242 or LGNGDG_03249.
- H2O + Sucrose 6-phosphate -> D-Fructose + D-Glucose 6-phosphate in the cytosol. Beta-fructofuranosidase (EC 3.2.1.26), no gene assigned.
- ATP + D-Fructose -> ADP + D-Fructose 6-phosphate + H+ in the cytosol. Hexokinase (D-fructose:ATP) (EC 2.7.1.1, 2.7.1.4), encoded by LGNGDG_02974.
- D-Mannitol 1-phosphate + NAD+ <-> D-Fructose 6-phosphate + H+ + NADH in the cytosol. Mannitol-1-phosphate 5-dehydrogenase (EC 1.1.1.17), no gene assigned.
- D-Mannose 6-phosphate <-> D-Fructose 6-phosphate in the cytosol. Mannose-6-phosphate isomerase (EC 5.3.1.8), encoded by LGNGDG_01257 or LGNGDG_02618 or LGNGDG_03179.
- NAD+ + D-Sorbitol 6-phosphate <-> D-Fructose 6-phosphate + H+ + NADH in the cytosol. Sorbitol-6-phosphate dehydrogenase (EC 1.1.1.140), no gene assigned.
- D-Glucose 1-phosphate <-> D-Glucose 6-phosphate in the cytosol. Phosphoglucomutase (EC 5.4.2.2, 5.4.2.5, 5.4.2.8), encoded by LGNGDG_03587.
- D-Glucose 6-phosphate + UDPglucose -> H+ + Alpha,alpha'-Trehalose 6-phosphate + UDP in the cytosol. Alpha,alpha-trehalose-phosphate synthase (UDP-forming) (EC 2.4.1.15), encoded by LGNGDG_02740.
- H2O + Alpha,alpha'-Trehalose 6-phosphate -> D-Glucose 6-phosphate + D-Glucose in the cytosol. Trehalose-6-phosphate hydrolase (EC 3.2.1.122, 3.2.1.93), encoded by LGNGDG_02237.
- H2O + Alpha,alpha'-Trehalose 6-phosphate -> Phosphate + Trehalose in the cytosol. Trehalose-phosphatase (EC 3.1.3.12), encoded by LGNGDG_02742.
- Trehalose <-> Maltose in the cytosol. Maltose trehalose isomerase (EC 5.4.99.16), encoded by LGNGDG_04622.
- Glycerol 2-phosphate + H2O -> Glycerol + Phosphate in the cytosol. Glycerol-2-phosphate phosphatase (EC 3.1.3.19), encoded by LGNGDG_00629.
- D-Galactarate -> 5-Dehydro-4-deoxy-D-glucarate + H2O in the cytosol. Galactarate dehydratase (EC 4.2.1.42), encoded by LGNGDG_00738 or LGNGDG_02299.
- 5-Dehydro-4-deoxy-D-glucarate -> 2-Hydroxy-3-oxopropanoate + Pyruvate in the cytosol. 5-dehydro-4-deoxyglucarate aldolase (EC 4.1.2.20), encoded by LGNGDG_04044.
- Hydroxypyruvate <-> 2-Hydroxy-3-oxopropanoate in the cytosol. Hydroxypyruvate isomerase (EC 5.3.1.22), encoded by LGNGDG_03422.
- 2-Hydroxy-3-oxopropanoate + H+ + NADH <-> (R)-Glycerate + NAD+ in the cytosol. Tartronate semialdehyde reductase (EC 1.1.1.60), encoded by LGNGDG_02101 or LGNGDG_04043.
- D-Galactonate -> 2-Dehydro-3-deoxy-D-galactonate + H2O in the cytosol. Galactonate dehydratase (EC 4.2.1.140, 4.2.1.6), no gene assigned.
- 2-Dehydro-3-deoxy-D-galactonate + ATP -> 2-Dehydro-3-deoxy-D-galactonate 6-phosphate + ADP + H+ in the cytosol. 2-dehydro-3-deoxygalactonokinase (EC 2.7.1.178, 2.7.1.58), encoded by LGNGDG_03619.
- Gamma-glutamyl-gamma-butyraldehyde + H2O + NADP+ <-> Gamma-glutamyl-gamma aminobutyric acid + 2 H+ + NADPH in the cytosol. Gamma-glutamyl-gamma aminobutyric acid dehydrogenase (EC 1.2.1.-), encoded by LGNGDG_02641.
- Gamma-glutamyl-gamma aminobutyric acid + H2O -> 4-Aminobutanoate + L-Glutamate in the cytosol. Gamma-glutamyl-gamma-aminobutyric acid hydrolase (EC 3.5.1.94), encoded by LGNGDG_02022.
- L-Glutamate + Glyoxylate -> 2-Oxoglutarate + Glycine in the cytosol. Glycine transaminase (EC 2.6.1.4, 2.6.1.44), encoded by LGNGDG_00286.
- 2-Oxoglutarate + O2 + Taurine -> Aminoacetaldehyde + CO2 + H+ + Sulfite + Succinate in the cytosol. Taurine dioxygenase (EC 1.14.11.17), encoded by LGNGDG_03710.
- D-Glucarate -> 5-Dehydro-4-deoxy-D-glucarate + H2O in the cytosol. Glucarate dehydratase (EC 4.2.1.40), encoded by LGNGDG_04045.
- Galactitol 1-phosphate + NAD+ <-> H+ + NADH + D-Tagatose 6-phosphate in the cytosol. Galactitol-1-phosphate dehydrogenase (EC 1.1.1.251), no gene assigned.
- D-Galacturonate <-> D-Tagaturonate in the cytosol. Glucuronate isomerase (D-galacturonate) (EC 5.3.1.12), no gene assigned.
- D-Altronate + NAD+ <-> H+ + NADH + D-Tagaturonate in the cytosol. Tagaturonate reductase (EC 1.1.1.58), no gene assigned.
- 3-Phosphohydroxypyruvate + H2O -> Hydroxypyruvate + Phosphate in the cytosol. 3-phosphohydroxypyruvate phosphatase, encoded by LGNGDG_03292.
- H+ + Hydroxypyruvate + NADH -> (R)-Glycerate + NAD+ in the cytosol. Hydroxypyruvate reductase (NADH) (EC 1.1.1.26, 1.1.1.29, 1.1.1.81), encoded by LGNGDG_00315 or LGNGDG_01214 or LGNGDG_02504 or LGNGDG_04786.
- H+ + Hydroxypyruvate + NADPH -> (R)-Glycerate + NADP+ in the cytosol. Hydroxypyruvate reductase (NADPH) (EC 1.1.1.79, 1.1.1.81), encoded by LGNGDG_00315 or LGNGDG_01214 or LGNGDG_02504 or LGNGDG_03466 or LGNGDG_04786.
- 2-Inosose + H+ + NADPH -> Myo-Inositol + NADP+ in the cytosol. Ketoinositol reductase, encoded by LGNGDG_03643.
- H2O + Lactose -> D-Galactose + D-Glucose in the periplasm. B-galactosidase (EC 3.2.1.108, 3.2.1.23), encoded by LGNGDG_04146.
- D-Malate + NAD+ -> CO2 + NADH + Pyruvate in the cytosol. Malate decarboxylating oxidoreductase (decarboxylating) (EC 1.1.1.83), encoded by LGNGDG_00116 or LGNGDG_00515.
- FAD + Isovaleryl-CoA <-> 3-Methylbut-2-enoyl-CoA + FADH2 in the cytosol. 3-Methylbutanoyl-CoA:(acceptor) 2,3-oxidoreductase (EC 1.3.8.4, 1.3.8.7, 1.3.99.10), encoded by LGNGDG_02497.
- H2O + Maltoheptaose -> D-Glucose + Maltohexaose in the cytosol. Maltodextrin glucosidase (maltoheptaose) (EC 3.2.1.20), encoded by LGNGDG_02237.
- H2O + Maltohexaose -> D-Glucose + Maltopentaose in the cytosol. Maltodextrin glucosidase (maltohexaose) (EC 3.2.1.20), encoded by LGNGDG_02237.
- H2O + Maltopentaose -> D-Glucose + Maltotetraose in the cytosol. Maltodextrin glucosidase (maltopentaose) (EC 3.2.1.20, 3.2.1.74), encoded by LGNGDG_02237.
- H2O + Maltotetraose -> D-Glucose + Maltotriose in the cytosol. Maltodextrin glucosidase (maltotetraose), encoded by LGNGDG_02237.
- H2O + Maltotriose -> D-Glucose + Maltose in the cytosol. Maltodextrin glucosidase (maltotriose) (EC 3.2.1.20), encoded by LGNGDG_02237.
- Maltopentaose + Phosphate <-> D-Glucose 1-phosphate + Maltotetraose in the cytosol. Maltodextrin phosphorylase (maltopentaose) (EC 2.4.1.1), no gene assigned.
- Maltoheptaose + Phosphate <-> D-Glucose 1-phosphate + Maltohexaose in the cytosol. Maltodextrin phosphorylase (maltoheptaose) (EC 2.4.1.1), no gene assigned.
- Maltohexaose -> Maltotetraosyltrehalose in the cytosol. Maltooligosyltrehalose synthase (maltohexaose), encoded by LGNGDG_04626.
- H2O + Maltotetraosyltrehalose -> Maltotetraose + Trehalose in the cytosol. Maltooligosyltrehalose trehalohydrolase (maltotetraosyltrehalose), no gene assigned.
- Maltotetraose -> Maltosyltrehalose in the cytosol. Maltooligosyltrehalose synthase (maltotetraose), encoded by LGNGDG_04626.
- H2O + Maltosyltrehalose -> Maltose + Trehalose in the cytosol. Maltooligosyltrehalose trehalohydrolase (maltosyltrehalose), encoded by LGNGDG_04625.
- Maltopentaose -> Maltotriosyltrehalose in the cytosol. Maltooligosyltrehalose synthase (maltopentaose), encoded by LGNGDG_04626.
- H2O + Maltotriosyltrehalose -> Maltotriose + Trehalose in the cytosol. Maltooligosyltrehalose trehalohydrolase (maltotriosyltrehalose), no gene assigned.
- Succinyl-CoA -> (S)-Methylmalonyl-CoA in the cytosol. Methylmalonyl-CoA mutase, encoded by LGNGDG_03944.
- H+ + (S)-Methylmalonyl-CoA -> CO2 + Propanoyl-CoA in the cytosol. Methylmalonyl-CoA decarboxylase (EC 4.1.1.41, 4.1.1.9), no gene assigned.
- NADP+ + Propanoyl-CoA <-> H+ + NADPH + Propenoyl-CoA in the cytosol. Propanoyl-CoA:NADP+ 2-oxidoreductase (EC 1.3.1.-, 1.3.1.84), encoded by LGNGDG_04482.
- Phosphate + Propanoyl-CoA -> CoA + Propanoyl phosphate in the cytosol. Phosphate acetyltransferase (EC 2.3.1.222, 2.3.1.8), encoded by LGNGDG_03420.
- ADP + Propanoyl phosphate <-> ATP + Propionate (n-C3:0) in the cytosol. Propionate kinase (EC 2.7.2.15), encoded by LGNGDG_02742 or LGNGDG_04286.
- ATP + CoA + Propionate (n-C3:0) -> ADP + Phosphate + Propanoyl-CoA in the cytosol. Acetate-CoA ligase (ADP-forming) (EC 6.2.1.13), encoded by LGNGDG_01332 or LGNGDG_02873 or LGNGDG_03987.
- (R)-Methylmalonyl-CoA <-> (S)-Methylmalonyl-CoA in the cytosol. Methylmalonyl-CoA epimerase (EC 5.1.99.1), encoded by LGNGDG_04644.
- Succinyl-CoA -> (R)-Methylmalonyl-CoA in the cytosol. Methylmalonyl-CoA mutase (EC 5.4.99.2), encoded by LGNGDG_03944 or (LGNGDG_02410 and LGNGDG_02411).
- Maltoheptaose -> Maltopentaosyltrehalose in the cytosol. Maltooligosyltrehalose synthase (maltoheptaose), encoded by LGNGDG_04626.
- H2O + Maltopentaosyltrehalose -> Maltopentaose + Trehalose in the cytosol. Maltooligosyltrehalose trehalohydrolase (maltopentaosyltrehalose), no gene assigned.
- 2-Phosphoglycolate + H2O -> Glycolate + Phosphate in the cytosol. Phosphoglycolate phosphatase (EC 3.1.3.18), encoded by LGNGDG_00843 or LGNGDG_02370 or LGNGDG_03184 or LGNGDG_04410.
- Glycolate + Ubiquinone-8 -> Glyoxylate + Ubiquinol-8 in the cytosol. Glycolate oxidase, encoded by LGNGDG_01576 and LGNGDG_01798 and LGNGDG_01799.
- Glycolate + Menaquinone 8 -> Glyoxylate + Menaquinol 8 in the cytosol. Glycolate oxidase, encoded by LGNGDG_03326 or (LGNGDG_01576 and LGNGDG_01798 and LGNGDG_01799).
- 2-Demethylmenaquinone 8 + Glycolate -> 2-Demethylmenaquinol 8 + Glyoxylate in the cytosol. Glycolate oxidase, encoded by LGNGDG_01576 and LGNGDG_01798 and LGNGDG_01799.
- D-Mannose 1-phosphate <-> D-Mannose 6-phosphate in the cytosol. Phosphomannomutase (EC 5.4.2.8), encoded by LGNGDG_03587.
- Alpha-D-Ribose 1-phosphate <-> Alpha-D-Ribose 5-phosphate in the cytosol. Phosphopentomutase (EC 5.4.2.2, 5.4.2.7), encoded by LGNGDG_03587.
- H2O + Sucrose -> D-Fructose + D-Glucose in the cytosol. Sucrose hydrolyzing enzyme (EC 2.4.1.10, 2.4.1.4, 2.4.1.9, 3.2.1.10, 3.2.1.20, 3.2.1.26, 3.2.1.48), encoded by LGNGDG_02237.
- UDPglucose <-> UDPgalactose in the cytosol. UDPglucose 4-epimerase (EC 5.1.3.2), encoded by LGNGDG_01133 or LGNGDG_01249 or LGNGDG_01264.
- H2O + Uridine -> D-Ribose + Uracil in the cytosol. Uridine hydrolase (EC 3.2.2.3), encoded by LGNGDG_01846.
- FAD + Pentanoyl-CoA <-> FADH2 + Pent-2-enoyl-CoA in the cytosol. Acyl-CoA dehydrogenase (pentanoyl-CoA), encoded by LGNGDG_00132 or LGNGDG_01897 or LGNGDG_02491 or LGNGDG_04249 or LGNGDG_04441.
- ATP + D-Xylulose -> ADP + H+ + D-Xylulose 5-phosphate in the cytosol. Xylulokinase (EC 2.7.1.17), encoded by LGNGDG_02020.
- ATP + L-Xylulose -> ADP + H+ + L-Xylulose 5-phosphate in the cytosol. L-xylulokinase (EC 2.7.1.53), encoded by LGNGDG_02187.
- Formyl-CoA(4-) + Oxalate <-> Formate + Oxalyl-CoA in the cytosol. Formyl-CoA Transferase (EC 2.8.3.16), encoded by LGNGDG_03073.
- H+ + Oxalyl-CoA -> CO2 + Formyl-CoA(4-) in the cytosol. Oxalyl-CoA decarboxylase (EC 4.1.1.8), encoded by LGNGDG_03074.